Rectum.out.p_ctg.gfa.seq.fa.len.circular.fa.160 (ParkinsonLab/ChickenGIT_modeling): poly(3-O-beta-D-glucopyranosyl-N-acetylgalactosamine 1-phosphate) wall teichoic acid biosynthesis
Organism: an organism or community that the file does not name
4 reactions and 3 genes.

- H2O + ATP => ADP + Phosphate + H+ in the cytosol. ATP phosphohydrolase (protein-secreting) (EC 7.6.2.2, 3.6.3.44), encoded by Rectum_out_p_ctg_gfa_seq_fa_len_circular_444117_445802 or Rectum_out_p_ctg_gfa_seq_fa_len_circular_446113_447693.
- H2O + UDP-N-acetylglucosamine => UDP + N-Acetyl-D-mannosamine in the cytosol. UDP-N-acetyl-D-glucosamine 2-epimerase (EC 5.1.3.14), encoded by Rectum_out_p_ctg_gfa_seq_fa_len_circular_1404525_1403425.
- UDP-N-acetylglucosamine <=> UDP-N-acetyl-D-mannosamine in the cytosol. UDP-N-acetyl-D-glucosamine 2-epimerase (EC 5.1.3.14), encoded by Rectum_out_p_ctg_gfa_seq_fa_len_circular_1404525_1403425.
- H2O + UDP-N-acetyl-D-mannosamine => UDP + N-Acetyl-D-mannosamine in the cytosol. N-acetyl-D-mannosamine N-acetylmannosaminohydrolase (EC 5.1.3.14), encoded by Rectum_out_p_ctg_gfa_seq_fa_len_circular_1404525_1403425.

Genes: Rectum_out_p_ctg_gfa_seq_fa_len_circular_444117_445802, Rectum_out_p_ctg_gfa_seq_fa_len_circular_446113_447693, Rectum_out_p_ctg_gfa_seq_fa_len_circular_1404525_1403425